AGORA2 Bacillus subtilis QB928: Citric acid cycle
Organism: Bacillus subtilis QB928
19 reactions and 15 genes.

- Citrate ⇌ cis-Aconitate + H2O in the cytosol. aconitase (half-reaction A, Citrate hydro-lyase) (EC 4.2.1.3), encoded by B657_RS09805 and B657_RS09805.
- cis-Aconitate + H2O ⇌ Isocitrate in the cytosol. aconitase (half-reaction B, Isocitrate hydro-lyase) (EC 4.2.1.3), encoded by B657_RS09805 and B657_RS09805.
- Isocitrate + NAD+ → 2-Oxoglutarate + CO2 + NADH in the cytosol. isocitrate dehydrogenase NAD irreversible, no gene assigned.
- Isocitrate + NADP+ ⇌ 2-Oxoglutarate + CO2 + NADPH in the cytosol. isocitrate dehydrogenase (NADP) (EC 1.1.1.42), no gene assigned.
- 2-Oxoglutarate + H+ + Thiamine diphosphate → 3-Carboxy-1-hydroxypropyl-ThPP + CO2 in the cytosol. 2-oxoglutarate dehydrogenase (EC 1.2.4.2), encoded by B657_RS10570.
- 3-Carboxy-1-hydroxypropyl-ThPP + lipoamide ⇌ S-Succinyldihydrolipoamide + Thiamine diphosphate in the cytosol. 3-Carboxy-1-hydroxypropyl-ThPP:lipoamide (EC 1.2.4.2), encoded by B657_RS10570.
- Citrate → Acetate + Oxaloacetate in the cytosol. Citrate Lyase (EC 4.1.3.6), no gene assigned.
- L-malate + NAD+ ⇌ H+ + NADH + Oxaloacetate in the cytosol. Malate Dehydrogenase (EC 1.1.1.299, 1.1.1.37), encoded by B657_RS15375.
- Citrate + CoA + H+ ⇌ Acetyl-CoA + H2O + Oxaloacetate in the cytosol. Oxaloacetate synthase, reversible (EC 2.3.3.1, 2.3.3.3, 4.1.3.7), encoded by B657_RS15385 or B657_RS05260.
- ATP + Oxaloacetate ⇌ ADP + CO2 + Phosphoenolpyruvate in the cytosol. phosphoenolpyruvate carboxykinase (EC 4.1.1.49), encoded by B657_RS16105.
- FADH2 + Ubiquinone-8 ⇌ FAD + Ubiquinol-8 in the cytosol. succinate dehyrdogenase (EC 1.3.99.1), encoded by (B657_RS15020 and B657_RS15025) or B657_RS15030.
- Fumarate + Menaquinol 8 → Menaquinone 8 + Succinate in the cytosol. fumarate reductase (EC 1.3.99.1), encoded by B657_RS15025 or unknown genes and B657_RS15030 and unknown genes or (B657_RS15020 and B657_RS15025).
- FAD + Succinate ⇌ FADH2 + Fumarate in the cytosol. succinate dehydrogenase (EC 1.3.5.2), encoded by B657_RS15030 and B657_RS15020 and B657_RS15025.
- 2-Demethylmenaquinol 8 + Fumarate → 2-Demethylmenaquinone 8 + Succinate in the cytosol. fumarate reductase (EC 1.3.99.1), encoded by B657_RS15025 or unknown genes and B657_RS15030 and unknown genes or (B657_RS15020 and B657_RS15025).
- Ubiquinone-8 + Succinate → Fumarate + Ubiquinol-8 in the cytosol. succinate dehydrogenase (irreversible) (EC 1.3.5.2), encoded by B657_RS15025 or unknown genes and B657_RS15030 and unknown genes or (B657_RS15020 and B657_RS15025).
- Fumarate + H2O ⇌ L-malate in the cytosol. Fumarase (EC 4.2.1.2), encoded by B657_RS17525.
- L-malate + NAD+ → CO2 + NADH + Pyruvate in the cytosol. malic enzyme (NAD) (EC 1.1.1.38), encoded by B657_RS19610 or B657_RS15770.
- ATP + CoA + Succinate ⇌ ADP + phosphate + Succinyl-CoA in the cytosol. succinyl-CoA synthetase (ADP-forming) (EC 6.2.1.5), encoded by B657_RS08805 and B657_RS08800.
- dihydrolipoamide + Succinyl-CoA → S-Succinyldihydrolipoamide + CoA in the cytosol. succinyl-CoA:enzyme N6-(dihydrolipoyl)lysine S-succinyltransferase, irreversible, encoded by B657_RS10565.

Genes: B657_RS10570, B657_RS09805, B657_RS15025, B657_RS15030, B657_RS15020, B657_RS17525, B657_RS15375, B657_RS19610, B657_RS15770, B657_RS15385, B657_RS05260, B657_RS16105, B657_RS08805, B657_RS08800, B657_RS10565